A KEGG organism pathway
Organism: Mycobacterium avium subsp. paratuberculosis E93 (Prokaryotes > Bacteria > Actinomycetota > Mycobacterium)
Genes are placed on KEGG's reference pathway by orthology. The organism may not use every step.

[Genes]
- RE97_15855: D-alanyl-D-alanine dipeptidase [K08641; EC 3.4.13.22]
- RE97_03835: D-alanine--D-alanine ligase [K01921; EC 6.3.2.4]
- RE97_21825: alanine racemase [K01775; EC 5.1.1.1]
- RE97_09620: UDP-N-acetylmuramoyl-tripeptide--D-alanyl-D-alanine ligase [K01929; EC 6.3.2.10]
- RE97_09625: phospho-N-acetylmuramoyl-pentapeptide-transferase [K01000; EC 2.7.8.13]
- RE97_09640: UDP-diphospho-muramoylpentapeptide beta-N-acetylglucosaminyltransferase [K02563; EC 2.4.1.227]

Name of this pathway: Vancomycin resistance - Mycobacterium avium subsp. paratuberculosis E93
KEGG pathway mavu01502
Class: Human Diseases > Drug resistance: antimicrobial
